I2M19 (sirno/niche_expansion_data), a genome-scale metabolic model of an organism or community that the file does not name: subsystems with one or two reactions
The model file names no subsystems; reactions are grouped by the subsystem or pathway that their identifiers have in BiGG, VMH, KEGG or MetaCyc, so a group may be only a fragment of its pathway.

1. 2 succinyl 6 hydroxy 2 4 cyclohexadiene 1 carboxylate synthase, EC 2.2.1.9, 2.5.1.64, 4.1.1.71
   2-Oxoglutarate + H+ + Isochorismate => 2-Succinyl-6-hydroxy-2,4-cyclohexadiene-1-carboxylate + CO2 + Pyruvate  (cytosol)
   Genes: SEED_fig_6666666_304706_peg_1927
Subsystem: Ubiquinone and other terpenoid-quinone biosynthesis

1. 3-oxoadipyl-CoA thiolase, EC 2.3.1.174
   CoA + 3-Oxoadipyl-CoA => Acetyl-CoA + Succinyl-CoA  (cytosol)
Subsystem: Benzoate degradation

1. 4-Aminobutyraldehyde:NAD+ oxidoreductase, EC 1.2.1.3
   4-Aminobutanal + H2O + NADP+ => 4-Aminobutanoate + 2 H+ + NADPH  (cytosol)
   Genes: SEED_fig_6666666_304706_peg_1088
Subsystem: Urea cycle and metabolism of amino groups

1. 5 carboxymethyl 2 hydroxymuconate delta isomerase, EC 5.3.3.10
   5-Carboxymethyl-2-hydroxymuconate => 5-Carboxy-2-oxohept-3-enedioate  (cytosol)
2. 2-hydroxyhepta-2,4-diene-1,7-dioate isomerase
   2-Hydroxyhepta-2-4-dienedioate <=> 2-Oxohept-3-ene-1,7-dioate  (cytosol)
   Genes: SEED_fig_6666666_304706_peg_438 or SEED_fig_6666666_304706_peg_917
Subsystem: Tyrosine metabolism

1. Phosphoacetylglucosamine mutase, EC 5.4.2.3
   N-Acetyl-D-glucosamine 6-phosphate <=> N-Acetyl-D-glucosamine 1-phosphate  (cytosol)
Subsystem: Aminosugars metabolism

1. Deoxycytidine kinase, EC 2.7.1.145, 2.7.1.213, 2.7.1.74
   ATP + Deoxycytidine => ADP + DCMP + H+  (cytosol)
   Genes: SEED_fig_6666666_304706_peg_1886
2. Deoxyinosine kinase
   ATP + Deoxyinosine => ADP + DIMP  (cytosol)
   Genes: SEED_fig_6666666_304706_peg_2205
Subsystem: Nucleotides and nucleic acids

1. Adenylate kinase (d form)
   DAMP + DATP <=> 2 DADP  (cytosol)
   Genes: SEED_fig_6666666_304706_peg_251
2. Sulfate adenylyltransferase, EC 2.7.7.4
   ATP + H+ + Sulfate => Adenosine 5'-phosphosulfate + Diphosphate  (cytosol)
   Genes: SEED_fig_6666666_304706_peg_2943 or (SEED_fig_6666666_304706_peg_1023 and SEED_fig_6666666_304706_peg_1024)
Subsystem: Nucleotides

1. 4 amino 5 hydroxymethyl 2 methylpyrimidine synthetase
   5-amino-1-(5-phospho-D-ribosyl)imidazole + H2O => 4-Amino-5-hydroxymethyl-2-methylpyrimidine + Glycolaldehyde + 0.5 O2 + Phosphate  (cytosol)
   Genes: SEED_fig_6666666_304706_peg_2494
Subsystem: Coenzymes and prosthetic groups

1. Phosphoribosylaminoimidazole carboxylase, EC 4.1.1.21
   5-amino-1-(5-phospho-D-ribosyl)imidazole + CO2 <=> 5-amino-1-(5-phospho-D-ribosyl)imidazole-4-carboxylate + H+  (cytosol)
   Genes: SEED_fig_6666666_304706_peg_253 or (SEED_fig_6666666_304706_peg_252 and SEED_fig_6666666_304706_peg_253)
Subsystem: IMP Biosynthesis

1. Peroxidase (multiple substrates), EC 1.11.1.7
   Hydrogen peroxide + Methanol => Formaldehyde + 2 H2O  (cytosol)
   Genes: SEED_fig_6666666_304706_peg_1897
2. Aldehyde dehydrogenase  formaldehyde  NAD, EC 1.2.1.46
   Formaldehyde + H2O + NAD+ => Formate + 2 H+ + NADH  (cytosol)
   Genes: SEED_fig_6666666_304706_peg_2988
Subsystem: Redox Metabolism

1. Aldehyde dehydrogenase (indole-3-acetaldehyde, NAD), EC 1.2.1.3
   H2O + NAD+ + Indole 3 acetaldehyde => 2 H+ + NADH + Indole 3 acetate  (cytosol)
   Genes: SEED_fig_6666666_304706_peg_1556
2. Tryptophan transaminase, EC 2.6.1.27
   2-Oxoglutarate + L-Tryptophan <=> L-Glutamate + Indolepyruvate  (cytosol)
   Genes: SEED_fig_6666666_304706_peg_1605
Subsystem: Tryptophan metabolism

1. Starch hydrolysis by alpha-1,4-amylase and alpha-1,6 pullulanase
   499 H2O + Starch n=1200 repeat units (300 repeat units amylose, 900 repeat units amylopectin, corresponds to potatoe starch) => 100 D-Glucose + 100 Maltose + 300 Maltotriose  (extracellular space)
   Genes: SEED_fig_6666666_304706_peg_731
2. Amylose hydrolysis by alpha-1,4-amylase
   199 H2O + Amylose (n=300 repeat units, alpha-1,4-glc) => 100 D-Glucose + 100 Maltose  (extracellular space)
   Genes: SEED_fig_6666666_304706_peg_731
Subsystem: Starch metabolism

1. Anthranilate synthase 2, EC 4.1.3.27
   Chorismate + Ammonium => Anthranilate + H+ + H2O + Pyruvate  (cytosol)
   Genes: SEED_fig_6666666_304706_peg_1518 and SEED_fig_6666666_304706_peg_1519
Subsystem: Phenylalanine, tyrosine and tryptophan biosynthesis

1. Betaine-aldehyde dehydrogenase, EC 1.2.1.8
   Betaine aldehyde + H2O + NAD+ => Glycine betaine + 2 H+ + NADH  (cytosol)
   Genes: SEED_fig_6666666_304706_peg_3136
2. Glycine-cleavage complex, EC 1.4.4.2
   Glycine + H+ + Lipoylprotein => CO2 + S Aminomethyldihydrolipoylprotein  (cytosol)
   Genes: SEED_fig_6666666_304706_peg_43
Subsystem: Glycine, serine and threonine metabolism

1. Betaine-aldehyde dehydrogenase, EC 1.2.1.8
   Betaine aldehyde + H2O + NADP+ => Glycine betaine + 2 H+ + NADPH  (cytosol)
   Genes: SEED_fig_6666666_304706_peg_3136
2. CHOLINE-SULFATASE-RXN, EC 3.1.6.6
   H2O + Choline sulfate => Choline + H+ + Sulfate  (cytosol)
   Genes: SEED_fig_6666666_304706_peg_3153
Subsystem: Alternate Carbon and Nitrogen source, Amines and Polyamines Metabolism

1. Beta-glucosidase, EC 3.2.1.74
   H2O + Cellobiose => 2 D-Glucose  (cytosol)
   Genes: SEED_fig_6666666_304706_peg_2755 or SEED_fig_6666666_304706_peg_2967
2. Maltose phosphorylase, EC 2.4.1.8
   Maltose + Phosphate => D-Glucose + Beta D Glucose 1 phosphate  (cytosol)
   Genes: SEED_fig_6666666_304706_peg_729
Subsystem: Starch and sucrose metabolism

1. Choline sulfate ABC transporter
   ATP [cytosol] + H2O [cytosol] + Choline sulfate [periplasm] => ADP [cytosol] + H+ [cytosol] + Phosphate [cytosol] + Choline sulfate [cytosol]
Subsystem: Transport, ABC system

1. Dihydroneopterin aldolase
   Dihydroneopterin => Glycolaldehyde + 2 Amino 4 hydroxy 6 hydroxymethyl 7 8 dihydropteridine  (cytosol)
   Genes: SEED_fig_6666666_304706_peg_2511
2. Dihydropteroate synthase
   4-Aminobenzoate + 2 Amino 4 hydroxy 6 hydroxymethyl 7 8 dihydropteridine => Dihydropteroate + H2O  (cytosol)
   Genes: SEED_fig_6666666_304706_peg_1602
Subsystem: Folate biosynthesis

1. DHORD3, EC 1.3.3.1
   (S)-Dihydroorotate + Menaquinone 6 <=> Orotate + Menaquinol 6  (cytosol)
Subsystem: UTP/CTP de novo Synthesis

1. 1,2-Dihydroxy-1,2-dihydrophenylacetyl-CoA Hydratase/Isomerase/Ketothiolase complex
   CoA + 2 H2O + 1,2-Dihydroxy-1,2-dihydrophenylacetyl-CoA => (3S)-3-Hydroxyadipyl-CoA + Acetyl-CoA + H+ + H2  (cytosol)
Subsystem: Phenylacetyl-CoA pathway

1. Decaprenyl synthase, EC 2.5.1.91
   Farnesyl diphosphate + 7 Isopentenyl diphosphate => 7 Diphosphate + All trans Decaprenyl diphosphate  (cytosol)
   Genes: SEED_fig_6666666_304706_peg_2187
2. Undecaprenyl-diphosphate synthase
   Isopentenyl diphosphate + All trans Decaprenyl diphosphate => Diphosphate + Undecaprenyl diphosphate  (cytosol)
   Genes: SEED_fig_6666666_304706_peg_2187
Subsystem: Polyprenyl Metabolism

1. FAO10
   ATP + 9 CoA + 7 FAD + 8 H2O + 8 NAD+ + Octadecenoate (n-C18:1) => 9 Acetyl-CoA + AMP + 7 FADH2 + 8 H+ + 8 NADH + Diphosphate  (cytosol)
2. FAS200
   3 H+ + Malonyl-CoA + 2 NADPH + Octadecanoate (n-C18:0) => CO2 + CoA + H2O + 2 NADP+ + Arachidic acid  (cytosol)
Subsystem: Fatty Acid Metabolism

1. Formate dehydrogenase, EC 1.2.1.2
   Formate + NAD+ => CO2 + NADH  (cytosol)
   Genes: SEED_fig_6666666_304706_peg_1553 or SEED_fig_6666666_304706_peg_1725
Subsystem: Methane metabolism

1. Ferredoxin---NADP+ reductase, EC 1.18.1.2
   H+ + NADP+ + 2 Reduced ferredoxin <=> NADPH + 2 Oxidized ferredoxin  (cytosol)
Subsystem: Photosynthesis

1. GADktpp, EC 1.1.99.3
   FAD [cytosol] + D-Gluconate [periplasm] <=> FADH2 [cytosol] + 2-Dehydro-D-gluconate [periplasm]
   Genes: SEED_fig_6666666_304706_peg_2413
Subsystem: Glycolysis

1. D-galactarte transport via proton symport, reversible
   D-Galactarate [extracellular space] + H+ [extracellular space] <=> D-Galactarate [cytosol] + H+ [cytosol]
2. 4-aminobutyrate/glutamate antiport
   4-Aminobutanoate [cytosol] + L-Glutamate [extracellular space] <=> L-Glutamate [cytosol] + 4-Aminobutanoate [extracellular space]
Subsystem: Putative Transporters

1. Glycine cleavage complex, EC 2.1.2.10
   5,6,7,8-Tetrahydrofolate + S Aminomethyldihydrolipoylprotein => 5,10-Methylenetetrahydrofolate + Ammonium + Dihydrolipolprotein  (cytosol)
   Genes: SEED_fig_6666666_304706_peg_513 or (SEED_fig_6666666_304706_peg_2119 and SEED_fig_6666666_304706_peg_513)
Subsystem: One carbon pool by folate

1. Glucan hydrolysis by beta-1,4- and beta-1,3 glucosidase
   3 H2O + Beta-1,3/1,4-glucan (Barley, n=4, Glc beta1->3,4 Glc) => 4 D-Glucose  (cytosol)
   Genes: SEED_fig_6666666_304706_peg_2755 or SEED_fig_6666666_304706_peg_2967 or SEED_fig_6666666_304706_peg_3146
2. Glucan hydrolysis by beta-1,4- and beta-1,3 glucosidase
   5 H2O + Beta-1,3/1,4-glucan (Barley, n=6, Glc beta1->3,4 Glc) => 6 D-Glucose  (cytosol)
   Genes: SEED_fig_6666666_304706_peg_2755 or SEED_fig_6666666_304706_peg_2967 or SEED_fig_6666666_304706_peg_3146
Subsystem: Glucan Metabolism

1. Glyoxalate carboligase, EC 4.1.1.47
   2 Glyoxylate + H+ => 2-Hydroxy-3-oxopropanoate + CO2  (cytosol)
   Genes: SEED_fig_6666666_304706_peg_2406
2. Glycerate kinase, EC 2.7.1.31
   ATP + (R)-Glycerate => 3-Phospho-D-glycerate + ADP + H+  (cytosol)
   Genes: SEED_fig_6666666_304706_peg_2333
Subsystem: Glyoxylate Metabolism

1. D-Glyceraldehyde dehydrogenase, EC 1.2.1.3
   D-Glyceraldehyde + H2O + NAD+ => (R)-Glycerate + 2 H+ + NADH  (cytosol)
   Genes: SEED_fig_6666666_304706_peg_1088 or SEED_fig_6666666_304706_peg_1556
Subsystem: Glycerolipid metabolism

1. Glycogen hydrolysis by samylases
   1124 H2O + Glycogen (n=1500 repeat units) (glc alpha 1,4/6 glc) => 750 D-Glucose + 375 Maltose  (extracellular space)
   Genes: SEED_fig_6666666_304706_peg_731
Subsystem: Glycogen Metabolism

1. Glyoxalase I; Ni-dependent, EC 4.4.1.5
   (R)-S-Lactoylglutathione <=> Reduced glutathione + Methylglyoxal  (cytosol)
Subsystem: Calvin cycle/Pentose phosphate pathway

1. Hydroxymethylglutaryl-CoA lyase, EC 4.1.3.4
   Hydroxymethylglutaryl CoA C27H39N7O20P3S => Acetoacetate + Acetyl-CoA  (cytosol)
   Genes: SEED_fig_6666666_304706_peg_1333
2. 2C-methyl-D-erythritol 2,4 cyclodiphosphate dehydratase
   2-C-methyl-D-erythritol 2,4-cyclodiphosphate + NADPH => 1-hydroxy-2-methyl-2-(E)-butenyl 4-diphosphate + H2O + NADP+  (cytosol)
Subsystem: Terpenoid backbone biosynthesis

1. B-ketoacyl synthetase (palmitate, n-C16:0), EC 2.3.1.85
   Acetyl-CoA + 20 H+ + 7 Malonyl-CoA + 14 NADPH => 7 CO2 + 8 CoA + 6 H2O + Hexadecanoate (n-C16:0) + 14 NADP+  (cytosol)
   Genes: SEED_fig_6666666_304706_peg_2045 or (SEED_fig_6666666_304706_peg_2045 and SEED_fig_6666666_304706_peg_2380 and SEED_fig_6666666_304706_peg_606) or (SEED_fig_6666666_304706_peg_1869 and SEED_fig_6666666_304706_peg_2045 and SEED_fig_6666666_304706_peg_2380 and SEED_fig_6666666_304706_peg_606)
Subsystem: Fatty acid elongation

1. LDH D1
   D-Lactate + Menaquinone 6 => Pyruvate + Menaquinol 6  (cytosol)
   Genes: SEED_fig_6666666_304706_peg_767
Subsystem: Respiratory chain

1. Laminaribiase
   H2O + Laminaribiose => 2 D-Glucose  (cytosol)
   Genes: SEED_fig_6666666_304706_peg_2755 or SEED_fig_6666666_304706_peg_2967
2. Laminarinase (extracellular)
   14 H2O + Laminarin (n=30 repeat units, beta -1,3 glc) => 15 Laminaribiose  (extracellular space)
   Genes: SEED_fig_6666666_304706_peg_3146
Subsystem: Laminarine Metabolism

1. Mannitol dehydrogenase (fructose), EC 1.1.1.67
   NAD+ + D-Mannitol => D-Fructose + H+ + NADH  (cytosol)
2. Mannitol dehydrogenase, EC 1.1.1.255
   NAD+ + D-Mannitol <=> H+ + D-Mannose + NADH  (cytosol)
Subsystem: Mannitol Metabolism

1. NADH dehydrogenase (ubiquinone-8 & 3.5 protons), EC 1.6.5.3
   4.5 H+ [cytosol] + NADH [cytosol] + Ubiquinone-8 [cytosol] => NAD+ [cytosol] + Ubiquinol-8 [cytosol] + 3.5 H+ [extracellular space]
   Genes: SEED_fig_6666666_304706_peg_1512
2. Succinyl-coA reductase (NADPH), EC 1.2.1.76
   H+ + NADPH + Succinyl-CoA <=> CoA + NADP+ + Succinic semialdehyde  (cytosol)
   Genes: SEED_fig_6666666_304706_peg_3136
Subsystem: Oxidoreduction of electron transfer metabolites

1. Ammomnium proton dissociation
   H+ + Ammonia <=> Ammonium  (cytosol)
   Genes: none (spontaneous)
Subsystem: Other

1. Nucleoside-triphosphatase (ATP), EC 3.6.4.9
   ATP + H2O => ADP + H+ + Phosphate  (cytosol)
   Genes: SEED_fig_6666666_304706_peg_1060 or SEED_fig_6666666_304706_peg_1917 or SEED_fig_6666666_304706_peg_2920
2. ATP maintenance requirement, EC 3.6.1.15, 3.6.1.3, 3.6.1.5
   ATP + H2O => ADP + H+ + Phosphate  (cytosol)
   Genes: none (spontaneous)
Subsystem: Biomass and maintenance functions

1. NTRARz
   Nitrate + Reduced thioredoxin => H2O + Nitrite + Oxidized thioredoxin  (cytosol)
   Genes: SEED_fig_6666666_304706_peg_351
Subsystem: Nitrite metabolism

1. Ornithine transport via ABC system, EC 3.6.3.21
   ATP [cytosol] + H2O [cytosol] + Ornithine [extracellular space] => ADP [cytosol] + H+ [cytosol] + Ornithine [cytosol] + Phosphate [cytosol]
   Genes: SEED_fig_6666666_304706_peg_264 or SEED_fig_6666666_304706_peg_355
Subsystem: ORN transport

1. Phenylacetic acid transport via outer membrane porin
   Phenylacetic acid [extracellular space] <=> Phenylacetic acid [periplasm]
   Genes: SEED_fig_6666666_304706_peg_508
Subsystem: Aromatic Acid Breakdown

1. Pyruvate dehydrogenase (lipoamide), EC 1.2.4.1
   H+ + Pyruvate + Lipoamide => CO2 + S-Acetyldihydrolipoamide  (cytosol)
   Genes: SEED_fig_6666666_304706_peg_43
2. Pyruvate dehydrogenase (dihydrolipoamide) reversible, EC 2.3.1.12
   CoA + S-Acetyldihydrolipoamide <=> Acetyl-CoA + Dihydrolipoamide  (cytosol)
Subsystem: Gluconeogenesis

1. Phenylacetyl-CoA oxygenase/reductase
   H2 + O2 + Phenylacetyl-CoA => 1,2-Dihydroxy-1,2-dihydrophenylacetyl-CoA  (cytosol)
   Genes: SEED_fig_6666666_304706_peg_1290 or SEED_fig_6666666_304706_peg_2434 or (SEED_fig_6666666_304706_peg_1815 and SEED_fig_6666666_304706_peg_3045 and SEED_fig_6666666_304706_peg_404 and SEED_fig_6666666_304706_peg_480)
Subsystem: Phenylalanine metabolism

1. Propionyl-CoA carboxylase, EC 6.4.1.3
   ATP + Bicarbonate + Propanoyl-CoA => ADP + H+ + (S)-Methylmalonyl-CoA + Phosphate  (cytosol)
   Genes: SEED_fig_6666666_304706_peg_1154 or SEED_fig_6666666_304706_peg_452 or SEED_fig_6666666_304706_peg_453
Subsystem: Propanoate metabolism

1. Polyphosphate kinase
   ATP + Diphosphate => ADP + Inorganic triphosphate  (cytosol)
   Genes: SEED_fig_6666666_304706_peg_1810 or SEED_fig_6666666_304706_peg_493
2. Polyphosphate kinase
   ATP + Phosphate => ADP + Diphosphate  (cytosol)
   Genes: SEED_fig_6666666_304706_peg_1810 or SEED_fig_6666666_304706_peg_493
Subsystem: Respiration

1. Pyridoxine oxidase, EC 1.4.3.5
   O2 + Pyridoxine => Hydrogen peroxide + Pyridoxal  (cytosol)
   Genes: SEED_fig_6666666_304706_peg_3184
Subsystem: Vitamin B6 metabolism

1. Pyridoxal oxidase, EC 1.4.3.5
   2 Hydrogen peroxide + Pyridoxamine => 2 H2O + Ammonium + 0.5 O2 + Pyridoxal  (cytosol)
   Genes: SEED_fig_6666666_304706_peg_3184
Subsystem: Pyridoxine Metabolism

1. Raffinose galactohydrolase, EC 3.2.1.22
   H2O + Raffinose => D-Galactose + Sucrose  (cytosol)
   Genes: SEED_fig_6666666_304706_peg_3034
Subsystem: Galactose metabolism

1. Raffinose hydrolyzing enzyme, EC 3.2.1.26
   H2O + Raffinose => D-Fructose + Melibiose  (cytosol)
   Genes: SEED_fig_6666666_304706_peg_826
Subsystem: Raffinose Metabolism

1. Raffinose hydrolase, EC 3.2.1.26
   H2O + Raffinose => D-Fructose + Melibiose  (periplasm)
   Genes: SEED_fig_6666666_304706_peg_826
Subsystem: Alternate Carbon source

1. D sorbitol dehydrogenase  D fructose producing, EC 1.1.1.15
   NAD+ + D-Sorbitol => D-Fructose + H+ + NADH  (cytosol)
   Genes: SEED_fig_6666666_304706_peg_2962
Subsystem: Fructose and mannose metabolism

1. D sorbitol transport in via proton symport
   H+ [extracellular space] + D-Sorbitol [extracellular space] => H+ [cytosol] + D-Sorbitol [cytosol]
Subsystem: Secondary transporters

1. Sucrose phosphate synthase, EC 2.4.1.14
   D-Fructose 6-phosphate + UDPglucose => H+ + Sucrose 6-phosphate + UDP  (cytosol)
   Genes: SEED_fig_6666666_304706_peg_1584
Subsystem: Glycogen and sucrose metabolism

1. Serine-pyruvate aminotransferase, EC 2.6.1.51
   Pyruvate + L-Serine <=> L-Alanine + Hydroxypyruvate  (cytosol)
Subsystem: Alanine, aspartate and glutamate metabolism

1. Succinate transport via ABC system
   ATP [cytosol] + H2O [cytosol] + Succinate [extracellular space] => ADP [cytosol] + H+ [cytosol] + Phosphate [cytosol] + Succinate [cytosol]
   Genes: SEED_fig_6666666_304706_peg_3112
Subsystem: SUCC transport

1. DTDP-4-dehydrorhamnose reductase, EC 1.1.1.133
   DTDP-L-rhamnose + NADP+ <=> DTDP-4-dehydro-6-deoxy-L-mannose + H+ + NADPH  (cytosol)
   Genes: SEED_fig_6666666_304706_peg_2457
Subsystem: Lipopolysaccharide biosynthesis

1. Hydrogen peroxide reductase (thioredoxin), EC 1.11.1.16
   Hydrogen peroxide + Reduced thioredoxin => 2 H2O + Oxidized thioredoxin  (cytosol)
   Genes: SEED_fig_6666666_304706_peg_1231 or SEED_fig_6666666_304706_peg_523 or (SEED_fig_6666666_304706_peg_1195 and SEED_fig_6666666_304706_peg_2095) or (SEED_fig_6666666_304706_peg_1195 and SEED_fig_6666666_304706_peg_2784)
Subsystem: Cofactor and Prosthetic Group Metabolism